SRR9222366.asm1 (Gibbons-Lab/2021_microbiome_course_data): Transport, solvent extrusion
Organism: an organism or community that the file does not name
17 reactions and 7 genes.
The model file names no subsystems; reactions are grouped by the subsystem or pathway that their identifiers have in BiGG, VMH, KEGG or MetaCyc, so a group may be only a fragment of its pathway.

- Ampicillin [cytosol] + H+ [periplasm] → Ampicillin [extracellular space] + H+ [cytosol]. Ampicilin  transport out via proton antiport TtgABC system  cytoplasmexternal, encoded by k79_200_2 and k79_3914_2 and k79_6414_1.
- Ampicillin [periplasm] + H+ [periplasm] → Ampicillin [extracellular space] + H+ [cytosol]. Ampicilin  transport out via proton antiport TtgABC system  periplasmexternal, encoded by k79_200_2 and k79_3914_2 and k79_6414_1.
- Chloramphenicol [cytosol] + H+ [periplasm] → Chloramphenicol [extracellular space] + H+ [cytosol]. Chloramphenicol extrusion, encoded by k79_200_2 and k79_3914_2 and k79_6414_1.
- ATP [cytosol] + Chloramphenicol [cytosol] + H2O [cytosol] → ADP [cytosol] + Chloramphenicol [extracellular space] + H+ [cytosol] + Phosphate [cytosol]. Chloramphenicol extrusion via ABC system, encoded by k79_7347_10.
- Formaldehyde [cytosol] + H+ [periplasm] → Formaldehyde [extracellular space] + H+ [cytosol]. Formaldehyde extrusion pump, encoded by k79_200_2 and k79_4797_3.
- Formaldehyde [cytosol] + H+ [periplasm] → Formaldehyde [periplasm] + H+ [cytosol]. Formaldehyde extrusion  pp, encoded by k79_1325_20 or k79_1927_17.
- H+ [periplasm] + Indole 3 acetate [cytosol] → H+ [cytosol] + Indole 3 acetate [periplasm]. Indole 3 acetic acid export  periplasm, no gene assigned.
- H+ [periplasm] + Indole [cytosol] → H+ [cytosol] + Indole [extracellular space]. Indole transport out via proton antiport  cytosolexternal, encoded by k79_200_2 and k79_3914_2 and k79_6414_1.
- H+ [periplasm] + Indole [periplasm] → H+ [cytosol] + Indole [extracellular space]. Indole transport out via proton antiport  periplasmexternal, encoded by k79_200_2 and k79_3914_2 and k79_6414_1.
- H+ [periplasm] + M-Xylene [cytosol] → H+ [cytosol] + M-Xylene [extracellular space]. M xylene  transport out via proton antiport  cytosolexternal, encoded by k79_200_2 and k79_3914_2 and k79_6414_1.
- H+ [periplasm] + M-Xylene [periplasm] → H+ [cytosol] + M-Xylene [extracellular space]. M xylene transport out via proton antiport  periplasmexternal, encoded by k79_200_2 and k79_3914_2 and k79_6414_1.
- ATP [cytosol] + H2O [cytosol] + Phenylethyl alcohol [cytosol] → ADP [cytosol] + H+ [cytosol] + Phenylethyl alcohol [extracellular space] + Phosphate [cytosol]. Phenylethanol extrusiont via ABC system, encoded by k79_7347_10.
- H+ [periplasm] + P-methyltoluene [cytosol] → H+ [cytosol] + P-methyltoluene [extracellular space]. P xylene  transport out via proton antiport  cytosolexternal, encoded by k79_200_2 and k79_3914_2 and k79_6414_1.
- H+ [periplasm] + P-methyltoluene [periplasm] → H+ [cytosol] + P-methyltoluene [extracellular space]. P xylene transport out via proton antiport  periplasmexternal, encoded by k79_200_2 and k79_3914_2 and k79_6414_1.
- H+ [periplasm] + Toluene [cytosol] → H+ [cytosol] + Toluene [extracellular space]. Toluene  transport out via proton antiport  cytosolexternal, encoded by k79_200_2 and k79_3914_2 and k79_6414_1.
- H+ [periplasm] + Toluene [periplasm] → H+ [cytosol] + Toluene [extracellular space]. Toluene transport out via proton antiport  periplasmexternal, encoded by k79_200_2 and k79_3914_2 and k79_6414_1.
- H+ [periplasm] + Tetracycline [cytosol] → H+ [cytosol] + Tetracycline [extracellular space]. Tetracycline transport via TtgABC  system, encoded by k79_200_2 and k79_3914_2 and k79_6414_1.